Phosphatidylcholine Biosynthesis PC(20:3(5Z,8Z,11Z)/20:2(11Z,14Z)) (PW168209)

Organism: Rattus norvegicus
Category: Metabolic
Propagated by homology from PW015535

Summary:
Phosphatidylcholines (PC) are a class of phospholipids that incorporate a phosphocholine headgroup into a diacylglycerol backbone. They are the most abundant phospholipid in eukaryotic cell membranes and has both structural and signalling roles. In eukaryotes, there exist two phosphatidylcholine biosynthesis pathways: the Kennedy pathway and the methylation pathway. The Kennedy pathway begins with the direct phosphorylation of free choline into phosphocholine followed by conversion into CDP-choline and subsequently phosphatidylcholine. It is the major synthesis route in animals. The methylation pathway involves the 3 successive methylations of phosphatidylethanolamine to form phosphatidylcholine. The first reaction of the Kennedy pathway involves the cytosol-localized enzyme choline/ethanolamine kinase catalyzing the conversion of choline into phosphocholine. Second, choline-phosphate cytidylyltransferase, localized to the endoplasmic reticulum membrane, catalyzes the conversion of phosphocholine to CDP-choline. Last, choline/ethanolaminephosphotransferase catalyzes phosphatidylcholine biosynthesis from CDP-choline. It requires either magnesium or manganese ions as cofactors. A parallel Kennedy pathway forms phosphatidylethanolamine from ethanolamine - the only difference being a different enzyme, ethanolamine-phosphate cytidylyltransferase, catalyzing the second step. Phosphatidylethanolamine is also synthesized from phosphatidylserine in the mitochondrial membrane by phosphatidylserine decarboxylase. Phosphatidylethanolamine funnels into the methylation pathway in which phosphatidylethanolamine N-methyltransferase (PEMT) then catalyzes three sequential N-methylation steps to convert phosphatidylethanolamine to phosphatidylcholine. PEMT uses S-adenosyl-L-methionine as a methyl donor.

Reactions among these elements:
1. Ethanolamine + Adenosine triphosphate => O-Phosphoethanolamine + Adenosine diphosphate + Hydrogen Ion; catalysed by Choline/ethanolamine kinase (Chka)
2. Cytidine triphosphate + O-Phosphoethanolamine => Pyrophosphate + CDP-ethanolamine; catalysed by Ethanolamine-phosphate cytidylyltransferase (Pcyt2)
3. CDP-ethanolamine + DG(20:3(5Z,8Z,11Z)/20:2(11Z,14Z)/0:0) => Cytidine monophosphate + PE(20:3(5Z,8Z,11Z)/20:2(11Z,14Z)); catalysed by Choline/ethanolaminephosphotransferase
4. S-Adenosylmethionine + PE(20:3(5Z,8Z,11Z)/20:2(11Z,14Z)) => S-Adenosylhomocysteine + PE-NMe(20:3(5Z,8Z,11Z)/20:2(11Z,14Z)); catalysed by Phosphatidylethanolamine N-methyltransferase
5. PE-NMe(20:3(5Z,8Z,11Z)/20:2(11Z,14Z)) + S-Adenosylmethionine => PE-NMe2(20:3(5Z,8Z,11Z)/20:2(11Z,14Z)) + S-Adenosylhomocysteine; catalysed by Phosphatidylethanolamine N-methyltransferase
6. S-Adenosylmethionine + PE-NMe2(20:3(5Z,8Z,11Z)/20:2(11Z,14Z)) => S-Adenosylhomocysteine + PC(20:3(5Z,8Z,11Z)/20:2(11Z,14Z)); catalysed by Phosphatidylethanolamine N-methyltransferase
7. Choline + Adenosine triphosphate => Phosphorylcholine + Adenosine diphosphate; catalysed by Choline/ethanolamine kinase (Chka)
8. Phosphorylcholine + Cytidine triphosphate + Hydrogen Ion => CDP-Choline + Pyrophosphate; catalysed by Choline-phosphate cytidylyltransferase (Pcyt1a)
9. CDP-Choline + DG(20:3(5Z,8Z,11Z)/20:2(11Z,14Z)/0:0) => Cytidine monophosphate + Hydrogen Ion + PC(20:3(5Z,8Z,11Z)/20:2(11Z,14Z)); catalysed by Choline/ethanolaminephosphotransferase
10. Phosphorylcholine => CDP-Choline; catalysed by Choline-phosphate cytidylyltransferase A (Pcyt2)
11. PS(20:3(5Z,8Z,11Z)/20:2(11Z,14Z)) => PE(20:3(5Z,8Z,11Z)/20:2(11Z,14Z)) + Carbon dioxide; catalysed by Phosphatidylserine decarboxylase

Proteins:
Ethanolamine-phosphate cytidylyltransferase (Pcyt2, Q6AZ30); Ethanolamine-phosphate cytidylyltransferase (Pcyt2, O88637); Phosphatidylethanolamine N-methyltransferase (Pemt, Q08388); Phosphatidylethanolamine N-methyltransferase (Pemt, Q5BK89); Choline-phosphate cytidylyltransferase; Choline/ethanolamine kinase; Choline/EthanolaminePhosphoTransferase

Genes in the diagram:
Pcyt1b, Etnk2, Selenoi, Pisd

Metabolites:
Adenosine diphosphate; Adenosine triphosphate; Carbon dioxide; CDP-Choline; CDP-ethanolamine; Choline; Cytidine monophosphate; Cytidine triphosphate; DG(20:3(5Z,8Z,11Z)/20:2(11Z,14Z)/0:0); Ethanolamine; Hydrogen Ion; O-Phosphoethanolamine; PC(20:3(5Z,8Z,11Z)/20:2(11Z,14Z)); PE(20:3(5Z,8Z,11Z)/20:2(11Z,14Z)); PE-NMe(20:3(5Z,8Z,11Z)/20:2(11Z,14Z)); PE-NMe2(20:3(5Z,8Z,11Z)/20:2(11Z,14Z)); Phosphorylcholine; PS(20:3(5Z,8Z,11Z)/20:2(11Z,14Z)); Pyrophosphate; S-Adenosylhomocysteine; S-Adenosylmethionine